Cobalamin synthesis in Vibrio cholerae O395
Subsystem of Vibrio_cholerae_O395_SEED_model (yw595/SEED), a genome-scale metabolic model of Vibrio cholerae O395. It holds 6 reactions and 6 genes.

1. Nicotinate-nucleotide:dimethylbenzimidazole, EC 2.4.2.21
   Nicotinate ribonucleotide + Dimethylbenzimidazole <-> H+ + Niacin + alpha-Ribazole 5'-phosphate  (cytosol)
   Genes: peg.1599

2. alpha-ribazole 5-phosphate phosphatase, EC 3.1.3.73
   H2O + alpha-Ribazole 5'-phosphate -> Phosphate + H+ + alpha-Ribazole  (cytosol)
   Genes: peg.1602

3. Adenosylcobalamin 5'-phosphate synthase, EC 2.7.8.26
   alpha-Ribazole + Adenosylcobinamide-GDP <-> GMP + Calomide  (cytosol)
   Genes: peg.1600

4. ATP:cob(I)yrinic acid-a,c-diamide Cobeta-adenosyltransferase, EC 2.5.1.17
   ATP + Cob(I)yrinate diamide <-> Triphosphate + Adenosyl cobyrinate diamide  (cytosol)
   Genes: peg.1339

5. adenosylcobyric acid synthase (glutamine-hydrolysing), EC 6.3.5.10
   4 H2O + 4 ATP + 4 L-Glutamine + Adenosyl cobyrinate diamide <-> 4 ADP + 4 Phosphate + 4 L-Glutamate + 4 H+ + Adenosylcobyric acid  (cytosol)
   Genes: peg.582

6. Adenosyl cobinamide phosphate guanyltransferase, EC 2.7.7.62
   GTP + H+ + Adenosyl cobinamide phosphate <-> PPi + Adenosylcobinamide-GDP  (cytosol)
   Genes: peg.1601

Genes: peg.1602, peg.1599, peg.1339, peg.1600, peg.1601, peg.582